# Glutathione metabolism - Microbulbifer sp. GL-2
KEGG pathway micz00480
Organism: Microbulbifer sp. GL-2 (Prokaryotes > Bacteria > other Gammaproteobacteria > Microbulbifer)
Derived from the reference map by orthology, which does not show that the pathway is active here.
Class: Metabolism > Metabolism of other amino acids

Glutathione biosynthesis, glutamate => glutathione (module M00118, complete in this genome):
(1) L-Glutamate => gamma-L-Glutamyl-L-cysteine. ATP + L-Glutamate + L-Cysteine <=> ADP + Orthophosphate + gamma-L-Glutamyl-L-cysteine (R00894, EC 6.3.2.2). Catalysed by glutamate---cysteine ligase: gshA (GL2_14940).
(2) gamma-L-Glutamyl-L-cysteine => Glutathione. ATP + gamma-L-Glutamyl-L-cysteine + Glycine <=> ADP + Orthophosphate + Glutathione (R00497, EC 6.3.2.3). Catalysed by glutathione synthase: gshB (GL2_11260).

Further reactions:
5-Oxoproline => L-Glutamate. ATP + 5-Oxoproline + 2 H2O <=> ADP + Orthophosphate + L-Glutamate (R00251, EC 3.5.2.9). Catalysed by 5-oxoprolinase (ATP-hydrolysing) subunit A: GL2_08100.
NADPH + Glutathione disulfide => NADP+ + Glutathione. 2 Glutathione + NADP+ <=> Glutathione disulfide + NADPH + H+ (R00115, EC 1.8.1.7). Catalysed by glutathione reductase (NADPH): gor (GL2_29210).
Glutathione => Glutathione disulfide. Hydrogen peroxide + 2 Glutathione <=> Glutathione disulfide + 2 H2O (R00274, EC 1.11.1.9). Catalysed by glutathione peroxidase: GL2_07300.
Glutathione => Cys-Gly + L-Glutamate. Glutathione + H2O <=> Cys-Gly + L-Glutamate (R00494, EC 3.4.19.13). Catalysed by gamma-glutamyltranspeptidase / glutathione hydrolase: ggt (GL2_14730).
Cys-Gly => Glycine + L-Cysteine. Cys-Gly + H2O <=> L-Cysteine + Glycine (R00899, EC 3.4.11.1, 3.4.11.2, 3.4.11.23, 3.4.13.-). Catalysed by leucyl aminopeptidase: pepA (GL2_02950); aminopeptidase N: pepN (GL2_27200), GL2_17140; dipeptidase D: pepD (GL2_43170); PepB aminopeptidase: pepB (GL2_09700).
Glutathione + L-Amino acid => (5-L-Glutamyl)-L-amino acid + Cys-Gly. Glutathione + L-Amino acid <=> Cys-Gly + (5-L-Glutamyl)-L-amino acid (R01262, EC 2.3.2.2). Catalysed by gamma-glutamyltranspeptidase / glutathione hydrolase: ggt.
RX + Glutathione => R-S-Glutathione. RX + Glutathione <=> Halide + R-S-Glutathione (R03522, EC 2.5.1.18). Catalysed by glutathione S-transferase: GL2_26740, GL2_30690, GL2_34430, GL2_13920, GL2_14180, GL2_19920, GL2_20230.
R-S-Glutathione => R-S-Cysteinylglycine + L-Glutamate. R-S-Glutathione + H2O <=> R-S-Cysteinylglycine + L-Glutamate (R03916, EC 2.3.2.2). Catalysed by gamma-glutamyltranspeptidase / glutathione hydrolase: ggt.
R-S-Cysteinylglycine => S-Substituted L-cysteine + Glycine. R-S-Cysteinylglycine + H2O <=> S-Substituted L-cysteine + Glycine (R04951, EC 3.4.11.1, 3.4.11.2, 3.4.11.23, 3.4.13.-). Catalysed by leucyl aminopeptidase: pepA; aminopeptidase N: pepN, GL2_17140; dipeptidase D: pepD; PepB aminopeptidase: pepB.
NADP+ => NADPH. Isocitrate + NADP+ <=> 2-Oxoglutarate + CO2 + NADPH + H+ (R00267, EC 1.1.1.42). Catalysed by isocitrate dehydrogenase: icd (GL2_37750).
NADP+ => NADPH. 6-Phospho-D-gluconate + NADP+ <=> D-Ribulose 5-phosphate + CO2 + NADPH + H+ (R01528, EC 1.1.1.44). Catalysed by 6-phosphogluconate dehydrogenase: gnd (GL2_43290).
NADP+ => NADPH. beta-D-Glucose 6-phosphate + NADP+ <=> D-Glucono-1,5-lactone 6-phosphate + NADPH + H+ (R02736, EC 1.1.1.363, 1.1.1.49). Catalysed by glucose-6-phosphate 1-dehydrogenase: zwf (GL2_22970).

Modules complete in this genome:
Glutathione biosynthesis, glutamate => glutathione (M00118)
